Reactions with no subsystem in an organism or community that the file does not name
Subsystem of NT5052 (franciscozorrilla/melanie_screen_GEMs), a genome-scale metabolic model of an organism or community that the file does not name. It holds 12 reactions and 11 genes.

reaction | equation | compartment | EC | gene rule | PMID
Flavodoxin reductase (NADPH) | H+ + NADPH + Flavodoxin (oxidized) - obsolete → NADP+ + Flavodoxin (reduced) - obsolete | cytosol | 1.19.1.1, 1.19.1. | NZ_JADNLF010000001_1_211 or NZ_JADNLF010000009_1_168 or NZ_JADNLF010000016_1_44 | -
IMP cyclohydrolase | 5-Formamido-1-(5-phospho-D-ribosyl)imidazole-4-carboxamide → H2O + IMP | cytosol | 3.5.4.10 | NZ_JADNLF010000016_1_22 | -
Nicotinate phosphoribosyltransferase | Nicotinate D-ribonucleotide + Diphosphate ⇌ H+ + Nicotinate + 5-Phospho-alpha-D-ribose 1-diphosphate | cytosol | - | - | -
Phosphoglycerate kinase | 3-Phospho-D-glyceroyl phosphate + ADP ⇌ 3-Phospho-D-glycerate + ATP | cytosol | - | NZ_JADNLF010000008_1_28 | -
Phosphoglycerate mutase | 3-Phospho-D-glycerate ⇌ D-Glycerate 2-phosphate | cytosol | 5.4.2.12 | NZ_JADNLF010000005_1_150 | -
Xylose isomerase | D-Fructose → D-Glucose | cytosol | 5.3.1.5 | NZ_JADNLF010000003_1_99 | -
Cysteine transaminase irreversible | L-Glutamate + Mercaptopyruvate → 2-Oxoglutarate + L-Cysteine | cytosol | 2.6.1.3 | - | -
LL-diaminopimelate aminotransferase | LL-2,6-Diaminoheptanedioate + 2-Oxoglutarate → L-Glutamate + H+ + H2O + 2,3,4,5-Tetrahydrodipicolinate | cytosol | 2.6.1.83 | NZ_JADNLF010000009_1_158 | -
Biomass reaction | 0.000215957 10-Formyltetrahydrofolate + 0.497466 L-Alanine + 0.000215957 S-Adenosyl-L-methionine + 0.286451 L-Arginine + 0.233442 L-Asparagine + 0.233442 L-Aspartate + 52.4155 ATP + 0.00504062 Calcium + 0.00504062 Chloride + 0.000557809 CoA + 9.68419e-05 Co2+ + 0.129292 CTP + 0.000686609 Cu2+ + 0.0886878 L-Cysteine + 0.0253397 DATP + 0.0261638 DCTP + 0.0261638 DGTP + 0.0253397 DTTP + 0.000215957 FAD + 0.00650293 Fe2+ + 0.00756142 Fe3+ + 0.254849 L-Glutamine + 0.254849 L-Glutamate + 0.59329 Glycine + 0.208303 GTP + 47.0666 H2O + 0.0917461 L-Histidine + 0.281354 L-Isoleucine + 0.189029 Potassium + 0.436303 L-Leucine + 0.332324 L-Lysine + 0.148832 L-Methionine + 0.00840103 Magnesium + 0.000215957 5,10-Methylenetetrahydrofolate + 0.000669178 Mn2+ + 9.68419e-05 Menaquinol 8 + 0.00177318 NAD+ + 0.000432883 NADP+ + 0.179414 L-Phenylalanine + 0.214074 L-Proline + 0.000215957 Pyridoxal 5'-phosphate + 0.000215957 Riboflavin + 0.208977 L-Serine + 0.004201 Sulfate + 0.000215957 5,6,7,8-Tetrahydrofolate + 0.000215957 Thiamine diphosphate + 0.245675 L-Threonine + 0.0550478 L-Tryptophan + 0.133541 L-Tyrosine + 0.0968419 Undecaprenyl-diphospho-N-acetylmuramoyl-(N-acetylglucosamine)-L-ala-D-glu-meso-2,6-diaminopimeloyl-D-ala-D-ala + 0.139553 UTP + 0.409798 L-Valine + 0.000330231 Zinc → 52.2462 ADP + 52.2462 H+ + 52.242 Phosphate + 0.749462 Diphosphate | cytosol | - | - | -
Ferredoxin : nadp reductase | H+ + NADH + 2 NADP+ + Ferredoxin (reduced form 4:2) → NAD+ + 2 NADPH + Ferredoxin (oxidized form 4:2) | cytosol | - | NZ_JADNLF010000002_1_250 | -
Pyruvate synthase | CoA + Pyruvate + Ferredoxin (oxidized form 4:2) ⇌ Acetyl-CoA + CO2 + H+ + Ferredoxin (reduced form 4:2) | cytosol | - | NZ_JADNLF010000008_1_82 | -
Nitrogenase | 16 ATP + 16 H2O + 4 Ferredoxin (reduced form 4:2) + Nitrogen → 16 ADP + 6 H+ + H2 + 2 Ammonium + 16 Phosphate + 4 Ferredoxin (oxidized form 4:2) | cytosol | - | NZ_JADNLF010000007_1_65 | -

Genes: NZ_JADNLF010000009_1_158, NZ_JADNLF010000001_1_211, NZ_JADNLF010000009_1_168, NZ_JADNLF010000016_1_44, NZ_JADNLF010000002_1_250, NZ_JADNLF010000016_1_22, NZ_JADNLF010000007_1_65, NZ_JADNLF010000008_1_28, NZ_JADNLF010000005_1_150, NZ_JADNLF010000008_1_82, NZ_JADNLF010000003_1_99